# Mismatch repair - Klebsiella pneumoniae subsp. rhinoscleromatis SB3432
KEGG pathway kpr03430
Organism: Klebsiella pneumoniae subsp. rhinoscleromatis SB3432 (Prokaryotes > Bacteria > Enterobacteria > Klebsiella)
The steps and any description are KEGG's general ones. This genome's genes are matched to them by orthology.
Class: Genetic Information Processing > Replication and repair

## Genes
* mutS (KPR_4089): highly similar to DNA mismatch repair protein MutS from Klebsiella pneumoniae subsp. pneumoniae strain ATCC 700721 - MGH 78578 (sp|A6TD24) [K03555]
* mutL (KPR_0544): highly similar to DNA mismatch repair protein MutL from Klebsiella pneumoniae subsp. pneumoniae strain ATCC 700721 - MGH 78578 (sp|A6TH85) [K03572]
* mutH (KPR_1793): highly similar to DNA mismatch repair protein MutH from Klebsiella pneumoniae subsp. pneumoniae strain ATCC 700721 - MGH 78578 (sp|A6TDG7) [K03573]
* uvrD (KPR_0262): highly similar to DNA helicase II from Escherichia coli strain K12 (sp|P03018) [K03657; EC 5.6.2.4]
* sbcB (KPR_1633): highly similar to exodeoxyribonuclease I from Escherichia coli strain K12 (sp|P04995) [K01141; EC 3.1.11.1]
* xseA (KPR_1440): highly similar to exodeoxyribonuclease 7 large subunit from Klebsiella pneumoniae subsp. pneumoniae strain ATCC 700721 - MGH 78578 (sp|A6TCC4) [K03601; EC 3.1.11.6]
* xseB (KPR_4347): highly similar to exodeoxyribonuclease 7 small subunit from Klebsiella pneumoniae subsp. pneumoniae strain ATCC 700721 - MGH 78578 (sp|A6T5F5) [K03602; EC 3.1.11.6]
* exoX (KPR_3271): highly similar to exodeoxyribonuclease 10 from Escherichia coli strain K12 (sp|P0AEK0) [K10857; EC 3.1.11.-]
* recJ (KPR_4587): highly similar to single-stranded-DNA-specific exonuclease RecJ from Escherichia coli O6 (tr|Q8FE73) [K07462; EC 3.1.-.-]
* ssb (KPR_0428): highly similar to single-stranded DNA-binding protein from Escherichia coli strain UTI89 - UPEC (tr|Q1R3L1) [K03111]
* unnamed protein product (KPR_p0105): similar to single-strand binding family protein from Escherichia coli MS 124-1 (tr|E1J7P1) [K03111]
* unnamed protein product (KPR_2094): similar to putative single stranded DNA-binding protein of prophage from Escherichia coli O7:K1 strain IAI39 - ExPEC (tr|B7NKD9) [K03111]
* dnaE (KPR_1128): highly similar to DNA polymerase III subunit alpha from Escherichia coli O6 (sp|Q8FL05) [K02337; EC 2.7.7.7]
* dnaN (KPR_0002): highly similar to DNA polymerase III subunit beta from Salmonella typhimurium (sp|P26464) [K02338; EC 2.7.7.7]
* dnaX (KPR_4206): highly similar to DNA polymerase III subunit tau from Salmonella typhimurium (sp|P74876) [K02343; EC 2.7.7.7]
* holA (KPR_3903): highly similar to DNA polymerase III subunit delta from Escherichia coli strain K12 (sp|P28630) [K02340; EC 2.7.7.7]
* holB (KPR_2137): highly similar to DNA polymerase III, delta prime subunit from Escherichia coli O103:H2 strain 12009 - EHEC (tr|C8U5Q4) [K02341; EC 2.7.7.7]
* dnaQ (KPR_1157): highly similar to DNA polymerase III, epsilon chain from Escherichia coli O6 (tr|Q8FKY4) [K02342; EC 2.7.7.7]
* unnamed protein product (KPR_p0107): highly similar to Hot from Salmonella enterica (tr|B5MTX3) [K02345; EC 2.7.7.7]
* holE (KPR_3270): highly similar to DNA polymerase III theta subunit from Escherichia coli strain UTI89 - UPEC (tr|Q1RAU4) [K02345; EC 2.7.7.7]
* holC (KPR_0641): highly similar to putative DNA polymerase III subunit chi from Salmonella paratyphi C (tr|C0Q7D5) [K02339; EC 2.7.7.7]
* holD (KPR_0906): highly similar to DNA polymerase III, psi subunit from Escherichia coli strain SMS-3-5 - SECEC (tr|B1LEH5) [K02344; EC 2.7.7.7]
* ligA (KPR_1952): highly similar to DNA ligase from Klebsiella pneumoniae subsp. pneumoniae strain ATCC 700721 - MGH 78578 (sp|A6TC47) [K01972; EC 6.5.1.2]
* ligB (KPR_0362): highly similar to DNA ligase B from Klebsiella pneumoniae subsp. pneumoniae strain ATCC 700721 - MGH 78578 (sp|A6TFP6) [K01972; EC 6.5.1.2]
* unnamed protein product (KPR_0712): highly similar to DNA adenine methylase from from Escherichia coli strain K12 (sp|P0AEE8) [K06223; EC 2.1.1.72]
* unnamed protein product (KPR_4676): highly similar to retron EC67 DNA adenine methylase from Escherichia coli (sp|P21311) [K06223; EC 2.1.1.72]
